One subsystem of blankName (SysBioChalmers/Yarrowia_Multifactor), a genome-scale metabolic model of Yarrowia lipolytica CLIB122: 9 reactions and 5 genes.

- H2O + sucrose -> D-glucose + D-fructose in the extracellular. sucrose hydrolyzing enxyme, encoded by YALI0E26719g.
- ATP + D-galactose -> H+_p+1 + ADP + alpha-D-galactose 1-phosphate in the cytoplasm. galactokinase, encoded by YALI0C13090g.
- H+_p+1 + UTP + D-glucose 1-phosphate -> diphosphate + UDP-D-glucose in the cytoplasm. UTP-glucose-1-phosphate uridylyltransferase, encoded by YALI0A02310g.
- UDP-D-glucose -> UDP-D-galactose in the cytoplasm. UDPglucose 4-epimerase, encoded by YALI0E26829g.
- UDP-D-galactose -> UDP-D-glucose in the cytoplasm. UDPglucose 4-epimerase (reversible), encoded by YALI0E26829g.
- alpha-D-galactose 1-phosphate + UDP-D-glucose -> UDP-D-galactose + D-glucose 1-phosphate in the cytoplasm. UDPglucose--hexose-1-phosphate uridylyltransferase, encoded by YALI0F23947g.
- UDP-D-galactose + D-glucose 1-phosphate -> alpha-D-galactose 1-phosphate + UDP-D-glucose in the cytoplasm. UDPglucose--hexose-1-phosphate uridylyltransferase (reversible), encoded by YALI0F23947g.
- H+_p+1 + UTP + alpha-D-galactose 1-phosphate -> diphosphate + UDP-D-galactose in the cytoplasm. galactose-1-phosphate uridylyltransferase, encoded by YALI0F23947g.
- diphosphate + UDP-D-glucose -> H+_p+1 + UTP + D-glucose 1-phosphate in the cytoplasm. UTP-glucose-1-phosphate uridylyltransferase (reversible), encoded by YALI0A02310g.

Genes: YALI0E26719g, YALI0E26829g, YALI0F23947g, YALI0A02310g, YALI0C13090g

Subsystem: Galactose metabolism